# Biotin Metabolism (SMP0380143)

Organism: Escherichia coli IAI1
Category: Metabolite Pathway / Metabolic

## Description
Biotin (vitamin H or vitamin B7) is the essential cofactor of biotin-dependent carboxylases, such as pyruvate carboxylase and acetyl-CoA carboxylase. In E. coli and many organisms, pimelate thioester is derived from malonyl-ACP. The pathway starts with a malonyl-[acp] interacting with S-adenosylmethionine through a biotin synthesis protein BioC resulting in an S-adenosylhomocysteine and a malonyl-[acp] methyl ester. The latter compound is then involved in the synthesis of a 3-ketoglutaryl-[acp] methyl ester through a 3-oxoacyl-[acyl-carrier-protein] synthase. The compound 3-ketoglutaryl-[acp] methyl ester is reduced by a NADPH-mediated 3-oxoacyl-[acyl-carrier-protein] reductase resulting in a 3R-hydroxyglutaryl-[acp] methyl ester. It is then dehydrated through a (3R)-hydroxymyristoyl-[acp] dehydratase producing an enoylglutaryl-[acp] methyl ester. enoylglutaryl-[acp] methyl ester is then reduced through an NADPH mediated enoyl-acp-reductase [NADH] resulting in a glutaryl-[acp] methyl ester. Continuing, glutaryl-[acp] methyl ester interacts with a malonyl-[acp] through a 3-oxoacyl-[acp] synthase 2 resulting in a 3-ketopimeloyl [acp] methyl ester then is further reduced through an NADPH 3-oxoacyl [acp] reductase producing a 3-hydroxypimeloyl-[acp] methyl ester and then dehydrated by (3R)-hydroxymyristoyl-[acp] dehydratase to produce an enoylpimeloyl-[acp] methyl ester. The product is then reduced by an NADPH-dependent enoyl-[acp]reductase resulting in a pimeloyl-[acp] methyl ester. Reacting with water through a carboxylesterase, pimeloyl-[acp] methyl ester is converted into a pimeloyl-[acp] and a methanol. The pimeloyl-acp reacts with L-alanine through an 8-amino-7-oxononanoate synthase resulting in 8-amino-7-oxononanoate which in turn reacts with S-adenosylmethionine through a 7,8-diaminonanoate transaminase resulting in an S-adenosyl-4-methylthio-2-oxobutanoate and 7,8-diaminononanoate. The latter compound is then dephosphorylated through a dethiobiotin synthetase resulting in a dethiobiotin. This compound interacts with a sulfurated[sulfur carrier), a hydrogen ion, and an S-adenosylmethionine through a biotin synthase to produce biotin and releasing L-methionine and a 5-deoxyadenosine. Finally, biotin is then metabolized by a bifunctional protein resulting in pyrophosphate and biotinyl-5-AMP which in turn reacts with the same protein (bifunctional protein birA resulting in a biotin carboxyl carrying protein. This product then enters fatty acid biosynthesis.

## References
PMID 3899863, PMID 3536662, PMID 8265357, PMID 3058702, PMID 9278503, PMID 16738553, PMID 3076376, PMID 9205837, PMID 14996818, PMID 1556094, PMID 8905232, PMID 3277952, PMID 7592873, PMID 1364817